SRR9205807.asm1 (Gibbons-Lab/2021_microbiome_course_data): Secondary transporters
Organism: an organism or community that the file does not name
3 reactions and 3 genes.
The model file names no subsystems; reactions are grouped by the subsystem or pathway that their identifiers have in BiGG, VMH, KEGG or MetaCyc, so a group may be only a fragment of its pathway.

reaction | equation | compartment | EC | gene rule | PMID
CAt6 | Calcium [cytosol] + Sodium [extracellular space] <=> Calcium [extracellular space] + Sodium [cytosol] | several | - | k141_2_46 | -
GALt2_3 | Beta D-Galactose [extracellular space] + H+ [extracellular space] => Beta D-Galactose [cytosol] + H+ [cytosol] | several | - | - | -
NAt6 | H+ [extracellular space] + Sodium [extracellular space] => H+ [cytosol] + Sodium [cytosol] | several | - | k141_39_14 or k141_40_26 | -